AGORA2 Acinetobacter baumannii ABNIH15: Sulfur metabolism
Organism: Acinetobacter baumannii ABNIH15
8 reactions and 12 genes.

1. Adenosine phosphosulfate reductase (Menaquinol), EC 1.8.4.8
   Menaquinol 8 + Phosphoadenosine phosphosulfate => 2 H+ + Menaquinone 8 + adenosine 3,5-bismonophosphate(4-) + Sulfite  (cytosol)
   Genes: 1094479.3.3204_12.peg or 1094479.3.3341_12.peg

2. AMP,sulfite:(FAD) oxidoreductase, EC 1.8.99.2
   AMP + FAD + 2 H+ + Sulfite <=> 5-adenylyl sulfate(2-) + FADH2  (cytosol)
   Genes: ABNIH15_RS27665 and ABNIH15_RS27670

3. sulfite reductase (NADPH2), EC 1.8.1.2
   5 H+ + 3 NADPH + Sulfite => 3 H2O + Hydrogen sulfide + 3 NADP+  (cytosol)
   Genes: 1094479.3.371_14.peg

4. Sulfate adenyltransferase, EC 2.7.7.4
   ATP + GTP + H2O + sulfate => 5-adenylyl sulfate(2-) + GDP + phosphate + Diphosphate  (cytosol)
   Genes: ABNIH15_RS21115 and ABNIH15_RS21110

5. Taurine dioxygenase, EC 1.14.11.17
   2-Oxoglutarate + O2 + Taurine => Aminoacetaldehyde + CO2 + H+ + Sulfite + Succinate  (cytosol)
   Genes: ABNIH15_RS30570

6. FMN-dependent monooxygenase taurine
   Reduced FMN + O2 + Taurine => Aminoacetaldehyde + FMN + H2O + H+ + Sulfite  (cytosol)
   Genes: ABNIH15_RS28370

7. AMP,sulfite:thioredoxin-disulfide oxidoreductase(adenosine-5-phosphosulfate-forming), EC 1.8.4.10
   H2O + Phosphoadenosine phosphosulfate + Reduced thioredoxin => AMP + 2 H+ + phosphate + Sulfite + Oxidized thioredoxin  (cytosol)
   Genes: (ABNIH15_RS36585 or ABNIH15_RS35895) and ABNIH15_RS35895

8. Thioredoxin reductase (EC 1.8.1.9)
   H+ + NADPH + Oxidized thioredoxin <=> NADP+ + Reduced thioredoxin  (cytosol)
   Genes: ABNIH15_RS36735